De Novo Triacylglycerol Biosynthesis TG(18:1(9Z)/20:0/22:5(7Z,10Z,13Z,16Z,19Z)) (SMP0066486, PW067496)

Organism: Mus musculus
Category: Metabolic
Propagated by homology from PW023085

Summary:
A triglyceride (TG, triacylglycerol, TAG, or triacylglyceride) is an ester derived from glycerol and three fatty acids. Triglycerides are the main constituents of body fat in humans and other animals, as well as vegetable fat. They are also present in the blood to enable the bidirectional transference of adipose fat and blood glucose from the liver, and are a major component of human skin oils (Wikipedia). De novo biosynthesis of triglycerides is also known as the phosphatidic acid pathway, and it is mainly associated with the liver and adipose tissue. All membrane-localized enzymes are coloured dark green in the image. First, dihydroxyacetone phosphate (or glycerone phosphate) from glycolysis is used by the cytosolic enzyme glycerol-3-phosphate dehydrogenase [NAD(+)] to synthesize sn-glycerol 3-phosphate. Second, the mitochondrial outer membrane enzyme glycerol-3-phosphate acyltransferase esterifies an acyl-group to the sn-1 position of sn-glycerol 3-phosphate to form 1-acyl-sn-glycerol 3-phosphate (lysophosphatidic acid or LPA). The next three steps are localized to the endoplasmic reticulum membrane. The enzyme 1-acyl-sn-glycerol-3-phosphate acyltransferase converts LPA into phosphatidic acid (1,2-diacyl-sn-glycerol 3-phosphate) by esterifying an acyl-group to the sn-2 position of the glycerol backbone. Next, magnesium-dependent phosphatidate phosphatase catalyzes the conversion of phosphatidic acid into diacylglycerol. Last, the enzyme diacylglycerol O-acyltransferase synthesizes triacylglycerol from diacylglycerol and a fatty acyl-CoA.

Reactions and transport:
1. NADH + Dihydroxyacetone phosphate + Hydrogen Ion => NAD + Glycerol 3-phosphate; catalysed by Glycerol-3-phosphate dehydrogenase [NAD(+)], cytoplasmic (Gpd1)
2. Oleoyl-CoA + Glycerol 3-phosphate => Coenzyme A + LPA(18:1(9Z)/0:0); catalysed by Glycerol-3-phosphate acyltransferase 1, mitochondrial (Gpam)
3. Transport: LPA(18:1(9Z)/0:0) [Mitochondrial Outer Membrane] => LPA(18:1(9Z)/0:0) [Endoplasmic Reticulum Membrane]
4. Eicosanoyl-CoA + LPA(18:1(9Z)/0:0) => Coenzyme A + PA(18:1(9Z)/20:0); catalysed by 1-acyl-sn-glycerol-3-phosphate acyltransferase beta (Agpat2)
5. Water + PA(18:1(9Z)/20:0) => DG(18:1(9Z)/20:0/0:0) + Phosphate; catalysed by Phosphatidate phosphatase LPIN1 (Lpin1)
6. Clupanodonoyl-CoA + DG(18:1(9Z)/20:0/0:0) => Coenzyme A + TG(18:1(9Z)/20:0/22:5(7Z,10Z,13Z,16Z,19Z)); catalysed by Diacylglycerol O-acyltransferase 1 (Dgat1)

Linked pathways:
Glycolysis via Dihydroxyacetone phosphate

Proteins:
Diacylglycerol O-acyltransferase 1 (Dgat1, Q9Z2A7); Glycerol-3-phosphate acyltransferase 1, mitochondrial (Gpam, Q61586); Phosphatidate phosphatase LPIN1 (Lpin1, Q91ZP3); 1-acyl-sn-glycerol-3-phosphate acyltransferase beta (Agpat2, Q8K3K7); Glycerol-3-phosphate dehydrogenase [NAD(+)], cytoplasmic (Gpd1, P13707)

Metabolites:
Clupanodonoyl-CoA; Coenzyme A; DG(18:1(9Z)/20:0/0:0); Dihydroxyacetone phosphate; Eicosanoyl-CoA; Glycerol 3-phosphate; Hydrogen Ion; LPA(18:1(9Z)/0:0); NAD; NADH; Oleoyl-CoA; PA(18:1(9Z)/20:0); Phosphate; TG(18:1(9Z)/20:0/22:5(7Z,10Z,13Z,16Z,19Z)); Water

References:
PMID 8944226